# Cardiolipin Biosynthesis CL(11:0/14:0/a-17:0/18:2(9Z,11Z)) (SMP0184138)

Organism: Homo sapiens
Category: Metabolite Pathway / Metabolic

## Description
Cardiolipin (CL) is an important component of the inner mitochondrial membrane where it constitutes about 20% of the total lipid composition. It is essential for the optimal function of numerous enzymes that are involved in mitochondrial energy metabolism (Wikipedia). Cardiolipin biosynthesis occurs mainly in the mitochondria, but there also exists an alternative synthesis route for CDP-diacylglycerol that takes place in the endoplasmic reticulum. This second route may supplement this pathway. All membrane-localized enzymes are coloured dark green in the image. First, dihydroxyacetone phosphate (or glycerone phosphate) from glycolysis is used by the cytosolic enzyme glycerol-3-phosphate dehydrogenase [NAD(+)] to synthesize sn-glycerol 3-phosphate. Second, the mitochondrial outer membrane enzyme glycerol-3-phosphate acyltransferase esterifies an acyl-group to the sn-1 position of sn-glycerol 3-phosphate to form 1-acyl-sn-glycerol 3-phosphate (lysophosphatidic acid or LPA). Third, the enzyme 1-acyl-sn-glycerol-3-phosphate acyltransferase converts LPA into phosphatidic acid (PA or 1,2-diacyl-sn-glycerol 3-phosphate) by esterifying an acyl-group to the sn-2 position of the glycerol backbone. PA is then transferred to the inner mitochondrial membrane to continue cardiolipin synthesis. Fourth, magnesium-dependent phosphatidate cytidylyltransferase catalyzes the conversion of PA into CDP-diacylglycerol. Fifth, CDP-diacylglycerol--glycerol-3-phosphate 3-phosphatidyltransferase synthesizes phosphatidylglycerophosphate (PGP). Sixth, phosphatidylglycerophosphatase and protein-tyrosine phosphatase dephosphorylates PGP to form phosphatidylglycerol (PG). Last, cardiolipin synthase catalyzes the synthesis of cardiolipin by transferring a phosphatidyl group from a second CDP-diacylglycerol to PG. It requires a divalent metal cation cofactor.

## References
PMID 16678169, PMID 21173190, PMID 22409430, PMID 18238778, PMID 16460752, PMID 24549054, PMID 7772607, PMID 14702039, PMID 17974005